Phenylalanine, tyrosine and tryptophan biosynthesis - Winogradskyella sp. J14-2
KEGG pathway wij00400
Organism: Winogradskyella sp. J14-2 (Prokaryotes > Bacteria > Bacteroidota > Winogradskyella)
Genes are placed on KEGG's reference pathway by orthology. The organism may not use every step.
Class: Metabolism > Amino acid metabolism

Tryptophan biosynthesis, chorismate => tryptophan (module M00023, complete in this genome)
(1) Chorismate => Anthranilate. Chorismate + Ammonia <=> Anthranilate + Pyruvate + H2O (R00985, EC 4.1.3.27). Catalysed by anthranilate synthase component I: BWZ20_05290; anthranilate synthase component II: BWZ20_05295. Alternatively: Chorismate + L-Glutamine <=> Anthranilate + Pyruvate + L-Glutamate (R00986, EC 4.1.3.27). Catalysed by anthranilate synthase component I: BWZ20_05290; anthranilate synthase component II: BWZ20_05295.
(2) Anthranilate <=> N-(5-Phospho-D-ribosyl)anthranilate. N-(5-Phospho-D-ribosyl)anthranilate + Diphosphate <=> Anthranilate + 5-Phospho-alpha-D-ribose 1-diphosphate (R01073, EC 2.4.2.18). Catalysed by anthranilate phosphoribosyltransferase: BWZ20_05305.
(3) N-(5-Phospho-D-ribosyl)anthranilate <=> 1-(2-Carboxyphenylamino)-1-deoxy-D-ribulose 5-phosphate (R03509, EC 5.3.1.24). Catalysed by phosphoribosylanthranilate isomerase: BWZ20_05315.
(4) 1-(2-Carboxyphenylamino)-1-deoxy-D-ribulose 5-phosphate <=> Indoleglycerol phosphate. 1-(2-Carboxyphenylamino)-1-deoxy-D-ribulose 5-phosphate <=> Indoleglycerol phosphate + CO2 + H2O (R03508, EC 4.1.1.48). Catalysed by indole-3-glycerol phosphate synthase: BWZ20_05310.
(5) Indoleglycerol phosphate <=> L-Tryptophan. L-Serine + Indoleglycerol phosphate <=> L-Tryptophan + D-Glyceraldehyde 3-phosphate + H2O (R02722, EC 4.2.1.20). Catalysed by tryptophan synthase alpha chain: BWZ20_05325; tryptophan synthase beta chain: BWZ20_05320.

Shikimate pathway, phosphoenolpyruvate + erythrose-4P => chorismate (module M00022, partly present)
(1) Phosphoenolpyruvate + D-Erythrose 4-phosphate => 2-Dehydro-3-deoxy-D-arabino-heptonate 7-phosphate. Reaction R01826. No gene is listed for this step.
(2) 2-Dehydro-3-deoxy-D-arabino-heptonate 7-phosphate => 3-Dehydroquinate. 2-Dehydro-3-deoxy-D-arabino-heptonate 7-phosphate <=> 3-Dehydroquinate + Orthophosphate (R03083, EC 4.2.3.4). Catalysed by 3-dehydroquinate synthase: BWZ20_02080.
(3) 3-Dehydroquinate <=> 3-Dehydroshikimate. 3-Dehydroquinate <=> 3-Dehydroshikimate + H2O (R03084, EC 4.2.1.10). Catalysed by 3-dehydroquinate dehydratase II: BWZ20_01105.
(4) 3-Dehydroshikimate <=> Shikimate. Reaction R02413. No gene is listed for this step.
(5) Shikimate => Shikimate 3-phosphate. ATP + Shikimate <=> ADP + Shikimate 3-phosphate (R02412, EC 2.7.1.71). Catalysed by shikimate kinase: BWZ20_03980.
(6) Shikimate 3-phosphate <=> 5-O-(1-Carboxyvinyl)-3-phosphoshikimate. Phosphoenolpyruvate + Shikimate 3-phosphate <=> Orthophosphate + 5-O-(1-Carboxyvinyl)-3-phosphoshikimate (R03460, EC 2.5.1.19). Catalysed by 3-phosphoshikimate 1-carboxyvinyltransferase: BWZ20_11345.
(7) 5-O-(1-Carboxyvinyl)-3-phosphoshikimate => Chorismate. 5-O-(1-Carboxyvinyl)-3-phosphoshikimate <=> Chorismate + Orthophosphate (R01714, EC 4.2.3.5). Catalysed by chorismate synthase: BWZ20_01465.

Phenylalanine biosynthesis, chorismate => phenylpyruvate => phenylalanine (module M00024, partly present)
(1) Chorismate <=> Prephenate (R01715, EC 5.4.99.5). Catalysed by chorismate mutase: BWZ20_11310.
(2) Prephenate => Phenylpyruvate. Prephenate <=> Phenylpyruvate + H2O + CO2 (R01373, EC 4.2.1.51). Catalysed by prephenate dehydratase: BWZ20_11295.
(3) Phenylpyruvate <=> L-Phenylalanine. L-Phenylalanine + 2-Oxoglutarate <=> Phenylpyruvate + L-Glutamate (R00694, EC 2.6.1.1, 2.6.1.9). Catalysed by aspartate aminotransferase: BWZ20_05785, BWZ20_06130; histidinol-phosphate aminotransferase: BWZ20_01880.

Tyrosine biosynthesis, chorismate => HPP => tyrosine (module M00025, partly present)
(1) Chorismate <=> Prephenate. Reaction R01715 (BWZ20_11310), as in step 1 of module M00024.
(2) Prephenate <=> 3-(4-Hydroxyphenyl)pyruvate. Prephenate + NAD+ <=> 3-(4-Hydroxyphenyl)pyruvate + CO2 + NADH + H+ (R01728, EC 1.3.1.12). Catalysed by prephenate dehydrogenase: BWZ20_11305.
(3) 3-(4-Hydroxyphenyl)pyruvate <=> L-Tyrosine. L-Tyrosine + 2-Oxoglutarate <=> 3-(4-Hydroxyphenyl)pyruvate + L-Glutamate (R00734, EC 2.6.1.1, 2.6.1.9). Catalysed by aspartate aminotransferase: BWZ20_05785, BWZ20_06130; histidinol-phosphate aminotransferase: BWZ20_01880.

Further reactions
  L-Arogenate => L-Phenylalanine. L-Arogenate <=> L-Phenylalanine + H2O + CO2 (R00691, EC 4.2.1.51). Catalysed by prephenate dehydratase: BWZ20_11295.
  Indoleglycerol phosphate <=> Indole. Indoleglycerol phosphate <=> Indole + D-Glyceraldehyde 3-phosphate (R02340, EC 4.2.1.20). Catalysed by tryptophan synthase alpha chain: BWZ20_05325; tryptophan synthase beta chain: BWZ20_05320.
  Indole => L-Tryptophan. L-Serine + Indole <=> L-Tryptophan + H2O (R00674, EC 4.2.1.20). Catalysed by tryptophan synthase alpha chain: BWZ20_05325; tryptophan synthase beta chain: BWZ20_05320.

Modules complete in this genome
  Tryptophan biosynthesis, chorismate => tryptophan (M00023)
